Methionine and cysteine metabolism in Bacteroides sp. 2_2_4
Subsystem of AGORA 1.03 Bacteroides sp. 2_2_4, a genome-scale metabolic model of Bacteroides sp. 2_2_4. It holds 14 reactions and 15 genes.

- S-Adenosyl-L-homocysteine + H2O ⇌ Adenosine + L-homocysteine in the cytosol. Adenosylhomocysteinase, encoded by 469590.5.peg.4493.
- O-Acetyl-L-homoserine + Reduced thioredoxin + thiosulfate(2-) ⇌ acetate + H+ + L-homocysteine + Sulfite + Oxidized thioredoxin in the cytosol. O-Acetyl-L-homoserine acetate-lyase, encoded by 469590.5.peg.1145 or 469590.5.peg.3345 or 469590.5.peg.5167.
- O-Acetyl-L-serine + Reduced thioredoxin + thiosulfate(2-) ⇌ acetate + L-cysteine + H+ + Sulfite + Oxidized thioredoxin in the cytosol. cysteine synthase (Thiosulfate), encoded by 469590.5.peg.1261 or 469590.5.peg.325.
- L-homocysteine + L-serine → L-cystathionine + H2O in the cytosol. Cystathionine Beta-Synthase (EC 4.2.1.22), no gene assigned.
- L-cystathionine + H2O → 2-Oxobutanoate + L-cysteine + Ammonium in the cytosol. Cystathionine G-Lyase (EC 4.4.1.1), no gene assigned.
- 5-Methyltetrahydrofolate + L-homocysteine → H+ + L-methionine + 5,6,7,8-Tetrahydrofolate in the cytosol. Methionine Synthase (EC 2.1.1.13), encoded by 469590.5.peg.1012 or 469590.5.peg.953.
- ATP + H2O + L-methionine → S-Adenosyl-L-methionine + phosphate + Diphosphate in the cytosol. Methionine Adenosyltransferase (EC 2.5.1.6), encoded by 469590.5.peg.1431.
- S-Adenosyl-L-homocysteine + H2O ⇌ Adenine + S-Ribosyl-L-homocysteine in the cytosol. S-adenosylhomocysteine nucleosidase reversible (EC 3.2.2.9), encoded by 469590.5.peg.2079.
- O-Acetyl-L-homoserine + Hydrogen sulfide → acetate + H+ + L-homocysteine in the cytosol. O-acetylhomoserine (thiol)-lyase (EC 2.5.1.49), encoded by 469590.5.peg.1145 or 469590.5.peg.3345 or 469590.5.peg.5167.
- L-homoserine + Succinyl-CoA → CoA + O-Succinyl-L-homoserine in the cytosol. homoserine O-succinyltransferase (EC 2.3.1.46), encoded by 469590.5.peg.5150.
- Hydrogen sulfide + O-Succinyl-L-homoserine → H+ + L-homocysteine + Succinate in the cytosol. O-succinylhomoserine lyase (H2S), irreversible (EC 2.5.1.-, 2.5.1.48), encoded by (469590.5.peg.1145 and 469590.5.peg.3345) or 469590.5.peg.5167.
- Acetyl-CoA + L-serine → O-Acetyl-L-serine + CoA in the cytosol. Serine acetyltransferase (EC 2.3.1.30), encoded by 469590.5.peg.2946 or 469590.5.peg.528 or 469590.5.peg.906.
- O-Acetyl-L-serine + Hydrogen sulfide → acetate + L-cysteine + H+ in the cytosol. cysteine synthase (EC 2.5.1.47, 2.5.1.65), encoded by 469590.5.peg.1261 or 469590.5.peg.325.
- L-serine → Ammonium + pyruvate in the cytosol. L-Serine Ammonia-Lyase Ec:4.3.1.17, encoded by 469590.5.peg.1196.